One subsystem of Coproplasma_stercorigallinarum_corn_gapFilled_adapted (ParkinsonLab/Chicken_microbiome), a genome-scale metabolic model of an organism or community that the file does not name: 18 reactions and 1 gene.

reaction | equation | compartment | EC | gene rule | PMID
Tryptamine:oxygen oxidoreductase(deaminating)(flavin-containing) | H2O + O2 + Tryptamine → H2O2 + NH3 + Indoleacetaldehyde | cytosol | 1.4.3.21, 1.4.3.4, 1.4.3.9 | k141_1311_1038_2120 | -
Tyramine:oxygen oxidoreductase(deaminating)(flavin-containing) | H2O + O2 + Tyramine → H2O2 + NH3 + 4-Hydroxyphenylacetaldehyde | cytosol | 1.4.3.21, 1.4.3.4, 1.4.3.9 | k141_1311_1038_2120 | -
Aminoacetone:oxygen oxidoreductase(deaminating)(flavin-containing) | H2O + O2 + Aminoacetone → H2O2 + NH3 + 2-Oxopropanal | cytosol | 1.4.3.21, 1.4.3.4, 1.4.3.9 | k141_1311_1038_2120 | -
4-[(1R)-2-Amino-1-hydroxyethyl]-1,2-benzenediol:oxygen oxidoreductase(deaminating)(flavin-containing) | H2O + O2 + Arterenol → H2O2 + NH3 + 3,4-Dihydroxymandelaldehyde | cytosol | 1.4.3.21, 1.4.3.4, 1.4.3.9 | k141_1311_1038_2120 | -
Phenethylamine:oxygen oxidoreductase (deaminating) | H2O + O2 + Phenethylamine → H2O2 + NH3 + alpha-Tolualdehyde | cytosol | 1.4.3.21, 1.4.3.4, 1.4.3.9 | k141_1311_1038_2120 | -
5-Hydroxytryptamine:oxygen oxidoreductase(deaminating)(flavin-containing) | H2O + O2 + Serotonin → H2O2 + NH3 + 5-Hydroxyindoleacetaldehyde | cytosol | 1.4.3.21, 1.4.3.4, 1.4.3.9 | k141_1311_1038_2120 | -
4-[(1R)-1-Hydroxy-2-(methylamino)ethyl]-1,2-benzenediol:oxygen oxidoreductase(deaminating)(flavin-containing) | H2O + O2 + L-Adrenaline → H2O2 + 3,4-Dihydroxymandelaldehyde + Methanamine | cytosol | 1.4.3.21, 1.4.3.4, 1.4.3.9 | k141_1311_1038_2120 | -
N-Acetylputrescine:oxygen oxidoreductase(deaminating)(flavin-containing) | H2O + O2 + N-Acetylputrescine → H2O2 + NH3 + N4-Acetylaminobutanal | cytosol | 1.4.3.21, 1.4.3.4, 1.4.3.9 | k141_1311_1038_2120 | -
4-(2-Aminoethyl)-1,2-benzenediol:oxygen oxidoreductase(deaminating)(flavin-containing) | H2O + O2 + Dopamine → H2O2 + NH3 + Protocatechuatealdehyde | cytosol | 1.4.3.21, 1.4.3.4, 1.4.3.9 | k141_1311_1038_2120 | -
N-Methylhistamine:oxygen oxidoreductase (deaminating) (copper-containing) | H2O + O2 + 3-Methylhistamine → H2O2 + NH3 + Methylimidazoleacetaldehyde | cytosol | 1.4.3.21, 1.4.3.4, 1.4.3.9 | k141_1311_1038_2120 | -
3-Methoxytyramine:oxygen oxidoreductase (deaminating) (copper-containing) | H2O + O2 + 3-Methoxytyramine → H2O2 + NH3 + 3-Methoxy-4-hydroxyphenylacetaldehyde | cytosol | 1.4.3.21, 1.4.3.4, 1.4.3.9 | k141_1311_1038_2120 | -
L-Normetanephrine:oxygen oxidoreductase (deaminating) (copper-containing) | H2O + O2 + L-Normetanephrine → H2O2 + NH3 + 3-Methoxy-4-hydroxyphenylglycolaldehyde | cytosol | 1.4.3.21, 1.4.3.4, 1.4.3.9 | k141_1311_1038_2120 | -
L-Metanephrine:oxygen oxidoreductase (deaminating) (flavin-containing) | H2O + O2 + L-Metanephrine → H2O2 + Methanamine + 3-Methoxy-4-hydroxyphenylglycolaldehyde | cytosol | 1.4.3.21, 1.4.3.4, 1.4.3.9 | k141_1311_1038_2120 | -
3-Hydroxykynurenamine:oxygen oxidoreductase(deaminating)(flavin-containing) | O2 + 3-Hydroxykynurenamine → H2O2 + NH3 + Quinoline-4,8-diol | cytosol | 1.4.3.21, 1.4.3.4, 1.4.3.9 | k141_1311_1038_2120 | -
5-Hydroxykynurenamine:oxygen oxidoreductase(deaminating)(flavin-containing) | O2 + 5-Hydroxykynurenamine → H2O2 + NH3 + Quinoline-4,6-diol | cytosol | 1.4.3.21, 1.4.3.4, 1.4.3.9 | k141_1311_1038_2120 | -
didemethylcitalopram:oxygen oxidoreductase(deaminating)(flavin-containing) | H2O + O2 + Didemethylcitalopram → H2O2 + NH3 + Citalopram aldehyde | cytosol | 1.4.3.21, 1.4.3.4, 1.4.3.9 | k141_1311_1038_2120 | -
Citalopram:oxygen oxidoreductase(deaminating)(flavin-containing) | H2O + O2 + Citalopram → H2O2 + Citalopram aldehyde + (CH3)2NH | cytosol | 1.4.3.21, 1.4.3.4, 1.4.3.9 | k141_1311_1038_2120 | -
Demethylcitalopram:oxygen oxidoreductase(deaminating)(flavin-containing) | H2O + O2 + Demethylcitalopram → H2O2 + Methanamine + Citalopram aldehyde | cytosol | 1.4.3.21, 1.4.3.4, 1.4.3.9 | k141_1311_1038_2120 | -

Subsystem: phenylethylamine degradation I